Valine, leucine and isoleucine biosynthesis in Gardnerella pickettii JCP8017A
Subsystem of 1261062.4 (emmamglass/Gardnerella_Pangenome), a genome-scale metabolic model of Gardnerella pickettii JCP8017A. It holds 3 reactions and 3 genes.
The model file names no subsystems; reactions are grouped by the subsystem or pathway that their identifiers have in BiGG, VMH, KEGG or MetaCyc, so a group may be only a fragment of its pathway.
The model names genes by KEGG entries, such as gvh:HMPREF9231_0674. These are probably homologs, not this organism's own genes.

1. Acetolactate Synthase, EC 2.2.1.6
   Pyruvate + H+ + 2-Oxobutyrate ⇌ CO2 + 2-Aceto-2-hydroxybutanoate  (cytosol)
   Genes: gvh:HMPREF9231_0674

2. (S)-2-acetolactate pyruvate-lyase (carboxylating), EC 2.2.1.6, 4.1.3.18
   2 Pyruvate + H+ → CO2 + (2S)-2-hydroxy-2-methyl-3-oxobutanoate  (cytosol)
   Genes: gvh:HMPREF9231_0674

3. Valine--Pyruvate Aminotransferase, EC 2.6.1.66
   Pyruvate + L-Valine ⇌ L-Alanine + 3-Methyl-2-oxobutanoate  (cytosol)
   Genes: gvg:HMPREF0421_20798 or gva:HMPREF0424_1311